Biosynthesis of various plant secondary metabolites - Bacillus cereus 03BB102
KEGG pathway bcx00999
Organism: Bacillus cereus 03BB102 (Prokaryotes > Bacteria > Bacilli > Bacillus)
Derived from the reference map by orthology, which does not show that the pathway is active here.
Class: Metabolism > Biosynthesis of other secondary metabolites

Reactions:
* L-Methionine => S-Adenosyl-L-methionine. Orthophosphate + Diphosphate + S-Adenosyl-L-methionine <=> ATP + L-Methionine + H2O (R00177, EC 2.5.1.6). Catalysed by S-adenosylmethionine synthetase: metK (BCA_4891).
* 3-Dehydroshikimate => 3,5-Dehydroshikimate. 3-Dehydroshikimate + NADP+ <=> 3,5-Dehydroshikimate + NADPH + H+ (R12885, EC 1.1.1.25). Catalysed by shikimate dehydrogenase: aroE (BCA_4445).
